AGORA2 Salmonella enterica subsp enterica serovar Typhimurium str 14028S: NAD metabolism
Organism: Salmonella enterica subsp enterica serovar Typhimurium str 14028S
19 reactions and 30 genes.

1. L-aspartate oxidase, EC 1.4.3.16
   L-aspartate + Water + O2 -> Hydrogen peroxide + Ammonium + Oxaloacetate  (cytosol)
   Genes: STM14_RS14460 or WP_000989177.1

2. L-aspartate oxidase, EC 1.4.3.16
   L-aspartate + Fumarate -> proton + Iminoaspartate + Succinate  (cytosol)

3. quinolinate synthase, EC 4.1.99.-
   Dihydroxyacetone phosphate + Iminoaspartate -> 2 Water + hydrogenphosphate + quinolinate(2-)  (cytosol)
   Genes: 588858.6.917.peg

4. Nicotinate-Nucleotide Diphosphorylase (Carboxylating), EC 2.4.2.19
   2 proton + 5-Phospho-alpha-D-ribose 1-diphosphate + quinolinate(2-) -> Carbon dioxide + Nicotinate D-ribonucleotide + Diphosphate  (cytosol)
   Genes: 588858.6.290.peg

5. Nicotinate-Nucleotide Adenylyltransferase, EC 2.7.7.1, 2.7.7.18
   ATP + proton + Nicotinate D-ribonucleotide -> Deamino-NAD+ + Diphosphate  (cytosol)
   Genes: 588858.6.812.peg

6. NAD synthase (nh3), EC 6.3.1.5, 6.3.5.1
   ATP + Deamino-NAD+ + Ammonium -> AMP + proton + Nicotinamide adenine dinucleotide + Diphosphate  (cytosol)
   Genes: 588858.6.1538.peg

7. NAD Synthase (Glutamine-Hydrolysing), EC 6.3.5.1
   ATP + Deamino-NAD+ + L-glutamine + Water -> AMP + L-glutamate + proton + Nicotinamide adenine dinucleotide + Diphosphate  (cytosol)
   Genes: WP_000970045.1

8. Nicotinate-nucleotide dimethylbenzimidazole phosphoribosyltransferase, EC 2.4.2.21
   5,6-Dimethylbenzimidazole + Nicotinate D-ribonucleotide -> N1-(5-Phospho-alpha-D-ribosyl)-5,6-dimethylbenzimidazole + proton + Nicotinate  (cytosol)
   Genes: WP_001193983.1 or STM14_RS11285

9. NAPRTase, EC 2.4.2.11
   proton + Nicotinate + 5-Phospho-alpha-D-ribose 1-diphosphate -> Nicotinate D-ribonucleotide + Diphosphate  (cytosol)
   Genes: STM14_RS05475 or WP_000191399.1

10. Nicotinate D-Ribonucleotide Phosphohydrolase, EC 3.1.3.-, 3.1.3.5
   Water + Nicotinate D-ribonucleotide -> Nicotinate D-ribonucleoside + hydrogenphosphate  (cytosol)
   Genes: STM14_RS03085 or STM14_RS00735 or STM14_RS21590

11. nucleotide phosphatase, EC 2.4.2.1
   proton + Nicotinate + alpha-D-Ribose 1-phosphate <-> Nicotinate D-ribonucleoside + hydrogenphosphate  (cytosol)
   Genes: STM14_RS23940 or (WP_001119761.1 or WP_000224870.1)

12. L-aspartate oxidase, EC 1.4.3.16
   L-aspartate + O2 -> Hydrogen peroxide + proton + Iminoaspartate  (cytosol)
   Genes: 588858.6.3002.peg

13. NAD Kinase, EC 2.7.1.23
   ATP + Nicotinamide adenine dinucleotide -> ADP + proton + Nicotinamide adenine dinucleotide phosphate  (cytosol)
   Genes: STM14_RS25230 or STM14_RS14655

14. NAD kinase (dTTP), EC 2.7.1.23
   dTTP + Nicotinamide adenine dinucleotide -> dTDP + proton + Nicotinamide adenine dinucleotide phosphate  (cytosol)
   Genes: STM14_RS25230 or STM14_RS14655

15. nicotinamide-nucleotide adenylyltransferase, EC 2.7.7.1, 2.7.7.18
   ATP + proton + NMN -> Nicotinamide adenine dinucleotide + Diphosphate  (cytosol)
   Genes: STM14_RS23990 or WP_001250067.1 or STM14_RS03835

16. NMN phosphatase, EC 3.1.3.2
   ADP + proton + NMN -> ATP + N-Ribosylnicotinamide  (cytosol)
   Genes: STM14_RS23990 or STM14_RS00795

17. Purine-Nucleoside Phosphorylase, EC 2.4.2.-, 2.4.2.1
   hydrogenphosphate + N-Ribosylnicotinamide <-> proton + Nicotinamide + alpha-D-Ribose 1-phosphate  (cytosol)
   Genes: STM14_RS23940 or (WP_000224870.1 or WP_001119761.1)

18. nicotinamidase, EC 3.5.1.19
   Water + Nicotinamide -> Nicotinate + Ammonium  (cytosol)
   Genes: STM14_RS07325

19. NAD(P) transhydrogenase (B-specific), EC 1.6.1.1
   Nicotinamide adenine dinucleotide + Nicotinamide adenine dinucleotide phosphate - reduced <-> Nicotinamide adenine dinucleotide - reduced + Nicotinamide adenine dinucleotide phosphate  (cytosol)
   Genes: (STM14_RS21690 or WP_001120789.1) or STM14_RS08250 or (WP_000014056.1 or STM14_RS08255)